One subsystem of Lactobacillus paracasei subsp. paracasei Lpp126 (Tjmoutinho/Lactobacillus), a genome-scale metabolic model of Lacticaseibacillus paracasei subsp. paracasei Lpp126: 9 reactions and 7 genes.
The model file names no subsystems; reactions are grouped by the subsystem or pathway that their identifiers have in BiGG, VMH, KEGG or MetaCyc, so a group may be only a fragment of its pathway.

reaction | equation | compartment | EC | gene rule | PMID
(R)-Mevalonate:NAD+ oxidoreductase (CoA-acetylating) | 2 NAD + CoA + Mevalonic acid <=> 2 NADH + 2 H+ + HMG-CoA | cytosol | 1.1.1.88 | 1256206_._3_._peg_._851 | -
ATP:(R)-mevalonate 5-phosphotransferase | ATP + Mevalonic acid => ADP + H+ + 5-phosphomevalonate | cytosol | 2.7.1.36 | - | -
ATP:(R)-5-phosphomevalonate phosphotransferase | ATP + H+ + 5-phosphomevalonate <=> ADP + 5-diphosphomevalonate | cytosol | 2.7.4.2 | 1256206_._3_._peg_._1116 | -
ATP:(R)-5-diphosphomevalonate carboxy-lyase (adding ATP; isopentenyl-diphosphate-forming) | ATP + 5-diphosphomevalonate => ADP + Phosphate + CO2 + Isopentenyldiphosphate | cytosol | 4.1.1.33 | 1256206_._3_._peg_._529 | -
trans,trans-Farnesyl-diphosphate:isopentenyl-diphosphate farnesyltranstransferase | Isopentenyldiphosphate + Farnesyldiphosphate => PPi + H+ + Geranylgeranyl diphosphate | cytosol | 2.5.1.29 | 1256206_._3_._peg_._2692 or 1256206_._3_._peg_._2693 | -
Isopentenyl-diphosphate delta3-delta2-isomerase | Isopentenyldiphosphate <=> DMAPP | cytosol | 5.3.3.2 | 1256206_._3_._peg_._1513 | -
Dimethylallyl-diphosphate:isopentenyl-diphosphate | Isopentenyldiphosphate + DMAPP => PPi + H+ + Geranyldiphosphate | cytosol | 2.5.1.1 | 1256206_._3_._peg_._2614 | -
Geranyl-diphosphate:isopentenyl-diphosphate geranyltrans-transferase | Isopentenyldiphosphate + Geranyldiphosphate => PPi + H+ + Farnesyldiphosphate | cytosol | 2.5.1.10 | 1256206_._3_._peg_._2614 or 1256206_._3_._peg_._2614 | -
Undecaprenyl diphosphate synthase | 8 Isopentenyldiphosphate + Farnesyldiphosphate => 8 PPi + 8 H+ + Bactoprenyl diphosphate | cytosol | 2.5.1.31 | - | -

Genes: 1256206_._3_._peg_._2692, 1256206_._3_._peg_._2693, 1256206_._3_._peg_._1513, 1256206_._3_._peg_._529, 1256206_._3_._peg_._851, 1256206_._3_._peg_._2614, 1256206_._3_._peg_._1116

Subsystem: Terpenoid backbone biosynthesis